AGORA2 Mycobacterium avium subsp paratuberculosis JQ5: Heme synthesis
Organism: Mycobacterium avium subsp paratuberculosis JQ5
9 reactions and 10 genes.
Reactions are grouped by the subsystem they have in other AGORA2 strains.

1. Ferrochelatase, Cytosol (FCLTc)
   Fe2+ + Protoporphyrin → 2 H+ + Protoheme  (cytoplasm)
   Genes: GYW_RS0120505

2. Heme O synthase (HEMEOS), EC 2.5.1.-
   Farnesyl diphosphate + H2O + Protoheme → Heme O + Diphosphate  (cytoplasm)
   Genes: GYW_RS0120345

3. glutamate-1-semialdehyde aminotransferase (G1SAT), EC 5.4.3.8
   L-Glutamate 1-semialdehyde ⇌ 5-Amino-4-oxopentanoate  (cytoplasm)

4. Porphobilinogen Synthase (PPBNGS), EC 4.2.1.24
   2 5-Amino-4-oxopentanoate → 2 H2O + H+ + Porphobilinogen  (cytoplasm)
   Genes: GYW_RS0108230

5. Hydroxymethylbilane Synthase (HMBS), EC 2.5.1.61, 4.3.1.8
   H2O + 4 Porphobilinogen → Hydroxymethylbilane + 4 Ammonium  (cytoplasm)
   Genes: GYW_RS0108240

6. Uroporphyrinogen-Iii Synthase (UPP3S), EC 4.2.1.75
   Hydroxymethylbilane → H2O + Uroporphyrinogen III  (cytoplasm)
   Genes: GYW_RS0108235 or WP_003874025.1 or GYW_RS0110640 or WP_016705819.1

7. Uroporphyrinogen Decarboxylase (Uroporphyrinogen Iii) (UPPDC1), EC 4.1.1.37
   4 H+ + Uroporphyrinogen III → 4 CO2 + Coproporphyrinogen III  (cytoplasm)
   Genes: GYW_RS0116170

8. Coproporphyrinogen Oxidase (O2 Required) (CPPPGO), EC 1.3.3.3
   Coproporphyrinogen III + 2 H+ + O2 → 2 CO2 + 2 H2O + Protoporphyrinogen IX  (cytoplasm)
   Genes: WP_010949479.1

9. uroporphyrinogen decarboxylase (uroporphyrinogen I) (UPPDC2b), EC 4.1.1.37
   UroporphyrinogenI + 4 H+ → 4 CO2 + Coproporphyrinogen I  (cytoplasm)
   Genes: GYW_RS0116170